One subsystem of AGORA2 Escherichia coli 2860050, a genome-scale metabolic model of Escherichia coli 2860050, version 2.01: 3 reactions and 2 genes.

1. 6, 7-Dihydropteridine Reductase, EC 1.5.1.34
   6,7-dihydrobiopterin + proton + Nicotinamide adenine dinucleotide - reduced => Nicotinamide adenine dinucleotide + 5,6,7,8-tetrahydrobiopterin  (cytosol)
   Genes: EC2860050_RS02600
   MetaNetX MNXR97436

2. GTP Cyclohydrolase I, EC 3.5.4.16
   GTP + Water => 7,8-dihydroneopterin 3-triphosphate(4-) + Formate + proton  (cytosol)
   Genes: 1116021.3.2429_1.peg
   Rhea 17476; KEGG R00424; MetaNetX MNXR100453

3. NADPH:6, 7-Dihydropteridine Oxidoreductase Ec:1.5.1.34
   6,7-dihydrobiopterin + proton + Nicotinamide adenine dinucleotide phosphate - reduced => Nicotinamide adenine dinucleotide phosphate + 5,6,7,8-tetrahydrobiopterin  (cytosol)
   Genes: EC2860050_RS02600
   MetaNetX MNXR105334

Subsystem: Tetrahydrobiopterin metabolism